817.86 (emmamglass/PATHGENN): Propanoate metabolism
Organism: Bacteroides fragilis
9 reactions and 10 genes.
The model file names no subsystems; reactions are grouped by the subsystem or pathway that their identifiers have in BiGG, VMH, KEGG or MetaCyc, so a group may be only a fragment of its pathway.
The model names genes by KEGG entries, such as bfr:BF0528. These are probably homologs, not this organism's own genes.

- Propionate + ATP => Propionyladenylate + PPi in the cytosol. ATP:propanoate adenyltransferase (EC 6.2.1.1, 6.2.1.17), encoded by bfr:BF0528 or rch:RUM_09930.
- CoA + Propionyladenylate <=> AMP + H+ + Propionyl-CoA in the cytosol. Propionyladenylate:Coa Propionyltransferase (EC 6.2.1.1, 6.2.1.17), encoded by bfr:BF0528 or rch:RUM_09930.
- Propionate + ATP + CoA <=> ADP + Phosphate + Propionyl-CoA in the cytosol. Propanoate:CoA ligase (ADP-forming) (EC 6.2.1.13), encoded by tlt:OCC_11562.
- CoA + 2-Oxobutyrate <=> Formate + Propionyl-CoA in the cytosol. 2-Oxobutanoate formate lyase (EC 2.3.1.-, 2.3.1.54), encoded by bfr:BF1339 or bfs:BF9343_4073.
- Phosphate + Propionyl-CoA <=> CoA + Propionyl phosphate in the cytosol. PTAALT-RXN (EC 2.3.1.-, 2.3.1.222, 2.3.1.8), encoded by bfr:BF0478.
- ATP + Propionate <=> Propionyl phosphate + ADP in the cytosol. ATP:propanoate phosphotransferase (EC 2.7.2.1, 2.7.2.15), encoded by bfr:BF0479.
- 1,2-Propanediol + NAD <=> NADH + H+ + L-Lactaldehyde in the cytosol. Propane-1,2-diol:NAD+ oxidoreductase (EC 1.1.1.77), encoded by bfs:BF9343_0210.
- Glycerone-phosphate => Phosphate + 2-Oxopropanal in the cytosol. Glycerone-Phosphate Phosphate-Lyase (Methylglyoxal-Forming) (EC 4.2.3.3), encoded by bfr:BF3853.
- NADPH + H+ + 2-Oxopropanal <=> Acetol + NADP in the cytosol. R02528 (EC 1.1.1.-), encoded by bfs:BF9343_2588.

Genes: bfs:BF9343_2588, bfr:BF0528, rch:RUM_09930, bfr:BF0479, tlt:OCC_11562, bfr:BF1339, bfs:BF9343_4073, bfr:BF0478, bfs:BF9343_0210, bfr:BF3853